Ascorbate and aldarate metabolism in Actinobacillus pleuropneumoniae serotype 5b (strain L20)
Subsystem of Path2Models BMID000000141372, a genome-scale metabolic model of Actinobacillus pleuropneumoniae serotype 5b (strain L20). It holds 9 reactions and 17 genes.
The model assigns no subsystems; reactions are grouped by the KEGG pathway of their KEGG reaction, so a group may be only a fragment of its pathway. Arrows are two-way because the pipeline did not curate directions.

1. L-ribulose-5-phosphate 4-epimerase, EC 5.1.3.4
   D-xylulose 5-phosphate(2-) ⇌ L-ribulose 5-phosphate(2-)  (intracellular)
   Genes: APL_1704 or MetaCyc_GHV7_1760_MONOMER

2. L-ribulose-5-phosphate 3-epimerase, EC 5.-.-.-, 5.1.3.1, 5.1.3.22
   L-xylulose 5-phosphate(2-) ⇌ L-ribulose 5-phosphate(2-)  (intracellular)
   Genes: APL_1703 or MetaCyc_GHV7_1759_MONOMER

3. 3-Dehydro-L-gulonate:NAD+ 2-oxidoreductase, EC 1.1.1.130
   H(+) + NADH(2-) + 2,3-diketogulonate ⇌ 3-dehydro-L-gulonate + NAD(+)  (intracellular)
   Genes: APL_1573

4. ATP:3-dehydro-L-gulonate 6-phosphotransferase, EC 2.7.1.53
   H(+) + 3-dehydro-L-gulonate 6-phosphate + ADP ⇌ ATP + 3-dehydro-L-gulonate  (intracellular)
   Genes: APL_1564

5. 3-Dehydro-L-gulonate:NADP+ 2-oxidoreductase, EC 1.1.1.130
   H(+) + NADPH + 2,3-diketogulonate ⇌ NADP(+) + 3-dehydro-L-gulonate  (intracellular)
   Genes: APL_1573 or MetaCyc_GHV7_1624_MONOMER

6. R07671, EC 2.7.1.69
   ascorbate + Protein N(pi)-phospho-L-histidine ⇌ Protein histidine + L-ascorbate-6-phosphate  (intracellular)
   Genes: APL_1699 or APL_1700 or APL_1714 or APL_1715

7. R07677, EC 3.1.1.-
   H2O + L-ascorbate-6-phosphate ⇌ H(+) + 3-dehydro-L-gulonate 6-phosphate  (intracellular)
   Genes: APL_1701 or MetaCyc_GHV7_1757_MONOMER

8. 3-dehydro-L-gulonate-6-phosphate carboxy-lyase, EC 4.1.1.85
   H(+) + 3-dehydro-L-gulonate 6-phosphate ⇌ L-xylulose 5-phosphate(2-) + CO(2)  (intracellular)
   Genes: APL_1698 or MetaCyc_GHV7_1754_MONOMER

9. L-Gulono-1,4-lactone lactonohydrolase, EC 3.1.1.17, 3.1.1.25
   H2O + L-gulono-1,4-lactone ⇌ H(+) + L-gulonate  (intracellular)
   Genes: APL_1565 or MetaCyc_GHV7_1616_MONOMER

Genes: APL_1564, APL_1704, MetaCyc_GHV7_1760_MONOMER, APL_1703, MetaCyc_GHV7_1759_MONOMER, APL_1573, MetaCyc_GHV7_1624_MONOMER, APL_1699, APL_1700, APL_1714, APL_1715, APL_1701, MetaCyc_GHV7_1757_MONOMER, APL_1698, MetaCyc_GHV7_1754_MONOMER, APL_1565, MetaCyc_GHV7_1616_MONOMER